AGORA2 Bacillus cereus MSX A1: Caffeine metabolism
Organism: Bacillus cereus MSX A1
4 reactions and 2 genes.

1. 1,7-dimethylxanthine:oxygen oxidoreductase
   Water + O2 + Paraxanthine -> 1,7-Dimethyluric acid + Hydrogen peroxide  (cytosol)
   Genes: WP_001065549.1 or WP_000940083.1

2. 1-methylxanthine:oxygen oxidoreductase
   1-Methylxanthine + Water + O2 -> 1-Methyluric acid + Hydrogen peroxide  (cytosol)
   Genes: WP_001065549.1 or WP_000940083.1

3. 3,7-dimethylxanthine:oxygen oxidoreductase
   3,7-Dimethylxanthine + Water + O2 -> 3,7-Dimethyluric acid + Hydrogen peroxide  (cytosol)
   Genes: WP_000940083.1 or WP_001065549.1

4. 7-methylxanthine:oxygen oxidoreductase
   7-Methylxanthine + Water + O2 -> 7-Methyluric acid + Hydrogen peroxide  (cytosol)
   Genes: WP_001065549.1 or WP_000940083.1